proline degradation in Arabidopsis thaliana
Subsystem of Model Exported from COBRA Toolbox (ankueken/concordant_complexes), a genome-scale metabolic model of Arabidopsis thaliana. It holds 5 reactions and 3 genes.

- Nicotinamide adenine dinucleotide + Proline -> 2 H+, proton + Nicotinamide adenine dinucleotide - reduced + 1-Pyrroline-5-carboxylate in the mitochondrion. Pro dehydrogenase (EC 1.5.99.8), encoded by gp_G@_THREE__G__THREE____ZERO____SEVEN____SEVEN____FIVE__ or gp_G@_FIVE__G__THREE____EIGHT____SEVEN____ONE____ZERO__.
- Nicotinamide adenine dinucleotide + 2 H2O, water + 1-Pyrroline-5-carboxylate -> H+, proton + Nicotinamide adenine dinucleotide - reduced + Glutamate in the mitochondrion. P5C dehydrogenase (EC 1.5.1.12), encoded by gp_G@_FIVE__G__SIX____TWO____FIVE____THREE____ZERO__.
- 2 H2O, water + Nicotinamide adenine dinucleotide phosphate + 1-Pyrroline-5-carboxylate -> H+, proton + Nicotinamide adenine dinucleotide phosphate - reduced + Glutamate in the mitochondrion. P5C dehydrogenase (EC 1.5.1.12), encoded by gp_G@_FIVE__G__SIX____TWO____FIVE____THREE____ZERO__.
- Nicotinamide adenine dinucleotide phosphate + Proline -> 2 H+, proton + Nicotinamide adenine dinucleotide phosphate - reduced + 1-Pyrroline-5-carboxylate in the mitochondrion. Pro dehydrogenase (EC 1.5.99.8), encoded by gp_G@_THREE__G__THREE____ZERO____SEVEN____SEVEN____FIVE__ or gp_G@_FIVE__G__THREE____EIGHT____SEVEN____ONE____ZERO__.
- 2 H2O, water + Nicotinamide adenine dinucleotide + 1-Pyrroline-5-carboxylate -> H+, proton + Nicotinamide adenine dinucleotide - reduced + Glutamate in the unknownCompartment2. P5C dehydrogenase (EC 1.5.1.12), encoded by gp_G@_FIVE__G__SIX____TWO____FIVE____THREE____ZERO__.

Genes: gp_G@_THREE__G__THREE____ZERO____SEVEN____SEVEN____FIVE__, gp_G@_FIVE__G__THREE____EIGHT____SEVEN____ONE____ZERO__, gp_G@_FIVE__G__SIX____TWO____FIVE____THREE____ZERO__